One subsystem of Path2Models BMID000000142815, a genome-scale metabolic model of Helicobacter pylori Rif1: 5 reactions and 5 genes.
The model assigns no subsystems; reactions are grouped by the KEGG pathway of their KEGG reaction, so a group may be only a fragment of its pathway. Arrows are two-way because the pipeline did not curate directions.

1. Hydrogen selenide:NADP+ oxidoreductase, EC 1.8.1.2, 1.8.1.9
   2 H(+) + 3 H2O + 3 NADP(+) + hydrogen selenide <=> 5 H(+) + selenous acid + 3 NADPH  (intracellular)
   Genes: C695_04235 or C695_06015

2. Selenomethionine:tRNAMet ligase (AMP-forming), EC 6.1.1.10
   diphosphate(3-) + AMP + Sem-tRNA(Met) <=> L-selenomethionine + ATP + tRNA(Met)  (intracellular)
   Genes: C695_02125

3. selenophosphate:L-seryl-tRNASec selenium transferase, EC 2.9.1.1
   H(+) + phosphate + L-selenocysteinyl-tRNA(Sec) <=> selenophosphate + L-seryl-tRNA(Sec)  (intracellular)
   Genes: C695_07860

4. Selenocystathionine L-homocysteine-lyase (deaminating), EC 4.4.1.8
   2 H(+) + NH4(+) + pyruvate + selenohomocysteine <=> 2 H(+) + L-selenocystathionine + H2O  (intracellular)
   Genes: C695_00520

5. methaneselenol:NADP+ oxidoreductase, EC 1.8.1.9
   2 H2O + 2 NADP(+) + methylselenol <=> 2 H(+) + Methylselenic acid + 2 NADPH  (intracellular)
   Genes: C695_04235 or C695_06015

Subsystem: Selenocompound metabolism